Cyanoamino acid metabolism in Staphylococcus epidermidis RP62A
Subsystem of 176279.9 (emmamglass/Bacterial_Pathogens_GENRE_Database), a genome-scale metabolic model of Staphylococcus epidermidis RP62A. It holds 3 reactions and 2 genes.
The model file names no subsystems; reactions are grouped by the subsystem or pathway that their identifiers have in BiGG, VMH, KEGG or MetaCyc, so a group may be only a fragment of its pathway.
Identifiers like mfol:DXT68_14260 are KEGG genes, often of other species, which seem to stand in for this genome's matching genes.

1. (R)-Prunasin beta-D-glucohydrolase, EC 3.2.1.118
   H2O + (R)-Prunasin ⇌ Mandelonitrile + ALPHA-D-GLUCOSE  (cytosol)
   Genes: mfol:DXT68_14260

2. amygdalin beta-glucosidase, EC 3.2.1.117
   (R)-Prunasin + ALPHA-D-GLUCOSE ⇌ (R)-Amygdalin + H2O  (cytosol)
   Genes: mfol:DXT68_14260

3. (5-Glutamyl)-peptide:amino-acid 5-glutamyltransferase, EC 2.3.2.2
   L-3-Cyanoalanine + L-Glutamate ⇌ gamma-Glutamyl-beta-cyanoalanine + H2O  (cytosol)
   Genes: ser:SERP2103